Pathway: Galactose metabolism - Aneurinibacillus sp. Ricciae_BoGa-3
KEGG pathway aneu00052
Organism: Aneurinibacillus sp. Ricciae_BoGa-3 (Prokaryotes > Bacteria > Bacilli > Aneurinibacillus)
Genes are placed on KEGG's reference pathway by orthology. The organism may not use every step.
Only part of this genome's gene assignments is listed here.
Class: Metabolism > Carbohydrate metabolism

[Reactions]
D-Galactose <=> alpha-D-Galactose (R10619, EC 5.1.3.3). Catalysed by aldose 1-epimerase: PP175_10920.
D-Galactonate => 2-Dehydro-3-deoxy-D-galactonate. D-Galactonate <=> 2-Dehydro-3-deoxy-D-galactonate + H2O (R03033, EC 4.2.1.6). Catalysed by galactonate dehydratase: dgoD (PP175_17785).
D-Tagatose 6-phosphate <=> D-Tagatose 1,6-bisphosphate. D-Tagatose 6-phosphate + ATP <=> D-Tagatose 1,6-bisphosphate + ADP (R03236, EC 2.7.1.11). Catalysed by 6-phosphofructokinase 1: pfkA (PP175_08090).
D-Tagatose 6-phosphate <=> D-Tagatose 1,6-bisphosphate. CTP + D-Tagatose 6-phosphate <=> CDP + D-Tagatose 1,6-bisphosphate (R03237, EC 2.7.1.11). Catalysed by 6-phosphofructokinase 1: pfkA.
D-Tagatose 6-phosphate <=> D-Tagatose 1,6-bisphosphate. UTP + D-Tagatose 6-phosphate <=> UDP + D-Tagatose 1,6-bisphosphate (R03238, EC 2.7.1.11). Catalysed by 6-phosphofructokinase 1: pfkA.
D-Tagatose 6-phosphate <=> D-Tagatose 1,6-bisphosphate. ITP + D-Tagatose 6-phosphate <=> IDP + D-Tagatose 1,6-bisphosphate (R03239, EC 2.7.1.11). Catalysed by 6-phosphofructokinase 1: pfkA.
D-Glucose 1-phosphate <=> UDP-glucose. UTP + D-Glucose 1-phosphate <=> Diphosphate + UDP-glucose (R00289, EC 2.7.7.9). Catalysed by UTP--glucose-1-phosphate uridylyltransferase: galU (PP175_06765), galU (PP175_23895).
